Proximal tubule bicarbonate reclamation - Canis lupus dingo (dingo)
KEGG pathway clud04964
Organism: Canis lupus dingo (dingo) (Eukaryotes > Animals > Mammals > Carnivora)
Projected from a reference pathway through KEGG orthologs, so not all of it need apply to this organism.
Class: Organismal Systems > Excretory system

One of the major tasks of the renal proximal tubule (PT) is to secrete acid into the tubule lumen, thereby reabsorbing approximately 80% of the filtered bicarbonate (HCO3(-)), as well as generating "new HCO3(-)" for regulating blood pH. In the tubular lumen, filtered HCO3(-) combines with H(+) in a reaction catalyzed by CA IV. The CO2 thus produced rapidly diffuses into the tubular cells and is combined with water to produce intracellular H(+) and HCO3(-), catalyzed by soluble cytoplasmic CA II. HCO3(-) is then cotransported with Na(+) into blood via the NBC-1. The intracellular H(+) produced by CA II is secreted into the tubular lumen predominantly via the NHE-3. The PT creates the "new HCO3(-)" by taking glutamine and metabolizing it to two molecules each of NH4(+) and HCO3(-). The NH4(+) is excreted into the tubular lumen, and the HCO3(-) , which is "new HCO3(-) ," is returned to the blood, where it replaces the HCO3(-) lost earlier in the titration of nonvolatile acids.

Genes:
  SLC9A3 (112662740): sodium/hydrogen exchanger 3 isoform X1 [K12040]
  CA4 (112655261): carbonic anhydrase 4 isoform X2 [K18246; EC 4.2.1.1]
  AQP1 (112670672): aquaporin-1 [K09864]
  CA2 (112650731): carbonic anhydrase 2 [K18245; EC 4.2.1.1]
  SLC4A4 (112652304): electrogenic sodium bicarbonate cotransporter 1 isoform X1 [K13575]
  ATP1A3 (112645400): LOW QUALITY PROTEIN: sodium/potassium-transporting ATPase subunit alpha-3 [K01539; EC 7.2.2.13]
  ATP1A1 (112664143): sodium/potassium-transporting ATPase subunit alpha-1 isoform X1 [K01539; EC 7.2.2.13]
  ATP1A4 (112642981): sodium/potassium-transporting ATPase subunit alpha-4 isoform X2 [K01539; EC 7.2.2.13]
  125752062: sodium/potassium-transporting ATPase subunit alpha-2 [K01539; EC 7.2.2.13]
  ATP1B2 (112647439): sodium/potassium-transporting ATPase subunit beta-2 [K01540]
  ATP1B1 (112648670): sodium/potassium-transporting ATPase subunit beta-1 [K01540]
  ATP1B4 (112649320): protein ATP1B4 isoform X1 [K01540]
  ATP1B3 (112661064): sodium/potassium-transporting ATPase subunit beta-3 isoform X1 [K01540]
  SLC38A3 (112665814): sodium-coupled neutral amino acid transporter 3 [K13576]
  GLS (112656635): glutaminase kidney isoform, mitochondrial isoform X1 [K01425; EC 3.5.1.2]
  GLS2 (112678004): glutaminase liver isoform, mitochondrial isoform X1 [K01425; EC 3.5.1.2]
  GLUD1 (112651273): glutamate dehydrogenase 1, mitochondrial [K00261; EC 1.4.1.3]
  112652453: LOW QUALITY PROTEIN: glutamate dehydrogenase 1, mitochondrial-like [K00261; EC 1.4.1.3]
  SLC25A10 (112672936): mitochondrial dicarboxylate carrier isoform X1 [K13577]
  MDH1 (112673467): malate dehydrogenase, cytoplasmic isoform X1 [K00025; EC 1.1.1.37]
  PCK2 (112657245): phosphoenolpyruvate carboxykinase [GTP], mitochondrial [K01596; EC 4.1.1.32]
  PCK1 (112674170): phosphoenolpyruvate carboxykinase, cytosolic [GTP] [K01596; EC 4.1.1.32]

Compounds on the reference map, across all species:
H2O; CO2; Ammonia; L-Glutamate; 2-Oxoglutarate; Oxaloacetate; L-Glutamine; Phosphoenolpyruvate; H+; (S)-Malate; Potassium cation; alpha-D-Glucose; HCO3-; Cl-; Sodium cation; Carbonic acid; NH4OH

Related pathways:
  Glycolysis / Gluconeogenesis; Citrate cycle (TCA cycle); Tight junction
